Shewanella_baltica_S4_bc04_testmultiplegenomes (TheMEMOLab/SalmonMicrobialGenomeAtlas_SMGA): Purine catabolism
Organism: Shewanella baltica
11 reactions and 13 genes.

1. Adenosine Deaminase, EC 3.5.4.4
   Adenosine + H2O + H+ → Inosine + Ammonium  (cytosol)
   Genes: Shewanella_baltica_S4_bc04__testmultiplegenomes.RAST.CDS.5917

2. Purine-Nucleoside Phosphorylase (Inosine), EC 2.4.2.1, 2.4.2.15
   Inosine + phosphate ⇌ Hypoxanthine + alpha-D-Ribose 1-phosphate  (cytosol)
   Genes: (Shewanella_baltica_S4_bc04__testmultiplegenomes.RAST.CDS.3407 or Shewanella_baltica_S4_bc04__testmultiplegenomes.RAST.CDS.1471) or (Shewanella_baltica_S4_bc04__testmultiplegenomes.RAST.CDS.4158 or Shewanella_baltica_S4_bc04__testmultiplegenomes.RAST.CDS.4159)

3. Purine-Nucleoside Phosphorylase (Deoxyinosine), EC 2.4.2.1, 2.4.2.4
   Deoxyinosine + phosphate ⇌ 2-Deoxy-D-ribose 1-phosphate + Hypoxanthine  (cytosol)
   Genes: (Shewanella_baltica_S4_bc04__testmultiplegenomes.RAST.CDS.1471 or Shewanella_baltica_S4_bc04__testmultiplegenomes.RAST.CDS.3407) or (Shewanella_baltica_S4_bc04__testmultiplegenomes.RAST.CDS.4158 or Shewanella_baltica_S4_bc04__testmultiplegenomes.RAST.CDS.4159)

4. Purine-Nucleoside Phosphorylase (Deoxyadenosine), EC 2.4.2.1
   2-deoxyadenosine + phosphate ⇌ 2-Deoxy-D-ribose 1-phosphate + Adenine  (cytosol)
   Genes: (Shewanella_baltica_S4_bc04__testmultiplegenomes.RAST.CDS.1471 or Shewanella_baltica_S4_bc04__testmultiplegenomes.RAST.CDS.3407) or (Shewanella_baltica_S4_bc04__testmultiplegenomes.RAST.CDS.4159 or Shewanella_baltica_S4_bc04__testmultiplegenomes.RAST.CDS.4158)

5. Purine-Nucleoside Phosphorylase (Deoxyguanosine), EC 2.4.2.1, 2.4.2.4
   Deoxyguanosine + phosphate ⇌ 2-Deoxy-D-ribose 1-phosphate + Guanine  (cytosol)
   Genes: (Shewanella_baltica_S4_bc04__testmultiplegenomes.RAST.CDS.3407 or Shewanella_baltica_S4_bc04__testmultiplegenomes.RAST.CDS.1471) or (Shewanella_baltica_S4_bc04__testmultiplegenomes.RAST.CDS.4159 or Shewanella_baltica_S4_bc04__testmultiplegenomes.RAST.CDS.4158)

6. Purine-Nucleoside Phosphorylase (Guanosine), EC 2.4.2.1, 2.4.2.15
   Guanosine + phosphate ⇌ Guanine + alpha-D-Ribose 1-phosphate  (cytosol)
   Genes: (Shewanella_baltica_S4_bc04__testmultiplegenomes.RAST.CDS.1471 or Shewanella_baltica_S4_bc04__testmultiplegenomes.RAST.CDS.3407) or (Shewanella_baltica_S4_bc04__testmultiplegenomes.RAST.CDS.4158 or Shewanella_baltica_S4_bc04__testmultiplegenomes.RAST.CDS.4159)

7. R06605 (unclear reaction, KEGG)
   5-Hydroxy-2-oxo-4-ureido-2,5-dihydro-1H-imidazole-5-carboxylate + H+ → (R)-Allantoin + CO2  (cytosol)

8. Ap5A hydrolase, EC 3.6.1.61
   P1,P5-Bis(5-adenosyl) pentaphosphate + H2O → ADP + ATP + 2 H+  (cytosol)
   Genes: Shewanella_baltica_S4_bc04__testmultiplegenomes.RAST.CDS.4511

9. 5-Nucleotidase (IMP), EC 3.1.3.5, 3.1.3.99
   H2O + IMP → Inosine + phosphate  (cytosol)
   Genes: (Shewanella_baltica_S4_bc04__testmultiplegenomes.RAST.CDS.1594 or Shewanella_baltica_S4_bc04__testmultiplegenomes.RAST.CDS.1595) or (Shewanella_baltica_S4_bc04__testmultiplegenomes.RAST.CDS.2355 or Shewanella_baltica_S4_bc04__testmultiplegenomes.RAST.CDS.4065) or (Shewanella_baltica_S4_bc04__testmultiplegenomes.RAST.CDS.3365 or Shewanella_baltica_S4_bc04__testmultiplegenomes.RAST.CDS.3366 or Shewanella_baltica_S4_bc04__testmultiplegenomes.RAST.CDS.1594 or Shewanella_baltica_S4_bc04__testmultiplegenomes.RAST.CDS.1595)

10. RE3352C
   5-Hydroxyisourate + H2O ⇌ Allantoin + CO2  (cytosol)

11. Guanosine 5-Triphosphate Pyrophosphohydrolase
   GTP + H2O → GMP + H+ + Diphosphate  (cytosol)
   Genes: Shewanella_baltica_S4_bc04__testmultiplegenomes.RAST.CDS.1585

Genes: Shewanella_baltica_S4_bc04__testmultiplegenomes.RAST.CDS.5917, Shewanella_baltica_S4_bc04__testmultiplegenomes.RAST.CDS.4511, Shewanella_baltica_S4_bc04__testmultiplegenomes.RAST.CDS.1594, Shewanella_baltica_S4_bc04__testmultiplegenomes.RAST.CDS.1595, Shewanella_baltica_S4_bc04__testmultiplegenomes.RAST.CDS.2355, Shewanella_baltica_S4_bc04__testmultiplegenomes.RAST.CDS.4065, Shewanella_baltica_S4_bc04__testmultiplegenomes.RAST.CDS.3365, Shewanella_baltica_S4_bc04__testmultiplegenomes.RAST.CDS.3366, Shewanella_baltica_S4_bc04__testmultiplegenomes.RAST.CDS.1471, Shewanella_baltica_S4_bc04__testmultiplegenomes.RAST.CDS.3407, Shewanella_baltica_S4_bc04__testmultiplegenomes.RAST.CDS.4159, Shewanella_baltica_S4_bc04__testmultiplegenomes.RAST.CDS.4158, Shewanella_baltica_S4_bc04__testmultiplegenomes.RAST.CDS.1585